# Cysteine and methionine metabolism - Geobacter sulfurreducens KN400
KEGG pathway gsk00270
Organism: Geobacter sulfurreducens KN400 (Prokaryotes > Bacteria > Thermodesulfobacteriota > Geobacter)
Derived from the reference map by orthology, which does not show that the pathway is active here.
Class: Metabolism > Amino acid metabolism

Cysteine and methionine are sulfur-containing amino acids. Cysteine is synthesized from serine through different pathways in different organism groups. In bacteria and plants, cysteine is converted from serine (via acetylserine) by transfer of hydrogen sulfide. In animals, methionine-derived homocysteine is used as sulfur source and its condensation product with serine (cystathionine) is converted to cysteine. Cysteine is metabolized to pyruvate in multiple routes. Methionine is an essential amino acid, which animals cannot synthesize. In bacteria and plants, methionine is synthesized from aspartate. S-Adenosylmethionine (SAM), synthesized from methionine and ATP, is a methyl group donor in many important transfer reactions including DNA methylation for regulation of gene expression. SAM may also be used to regenerate methionine in the methionine salvage pathway.

[Methionine biosynthesis, aspartate => homoserine => methionine (module M00017, complete in this genome)]
1) L-Aspartate => 4-Phospho-L-aspartate. ATP + L-Aspartate <=> ADP + 4-Phospho-L-aspartate (R00480, EC 2.7.2.4). Catalysed by aspartate kinase: KN400_1822.
2) 4-Phospho-L-aspartate => L-Aspartate 4-semialdehyde. L-Aspartate 4-semialdehyde + Orthophosphate + NADP+ <=> 4-Phospho-L-aspartate + NADPH + H+ (R02291, EC 1.2.1.11). Catalysed by aspartate-semialdehyde dehydrogenase: asd (KN400_2821).
3) L-Aspartate 4-semialdehyde <=> L-Homoserine. L-Homoserine + NAD+ <=> L-Aspartate 4-semialdehyde + NADH + H+ (R01773, EC 1.1.1.3). Catalysed by homoserine dehydrogenase: hom (KN400_1715). Alternatively: L-Homoserine + NADP+ <=> L-Aspartate 4-semialdehyde + NADPH + H+ (R01775, EC 1.1.1.3). Catalysed by homoserine dehydrogenase: hom.
4) L-Homoserine <=> O-Succinyl-L-homoserine. Succinyl-CoA + L-Homoserine <=> CoA + O-Succinyl-L-homoserine (R01777, EC 2.3.1.46). Catalysed by homoserine O-acetyltransferase/O-succinyltransferase: metX (KN400_2410).
5) O-Succinyl-L-homoserine => L-Cystathionine. O-Succinyl-L-homoserine + L-Cysteine <=> L-Cystathionine + Succinate (R03260, EC 2.5.1.48). Catalysed by cystathionine gamma-synthase: metC-1 (KN400_0932).
6) From the product of step 3: L-Homoserine => O-Phospho-L-homoserine. Reaction R01771. No gene is listed for this step.
7) O-Phospho-L-homoserine => L-Cystathionine. Reaction R13363. No gene is listed for this step.
8) L-Cystathionine => L-Homocysteine. L-Cystathionine + H2O <=> L-Homocysteine + Ammonia + Pyruvate (R01286, EC 4.4.1.13). Catalysed by cysteine-S-conjugate beta-lyase: metC-2 (KN400_0933).
9) L-Homocysteine => L-Methionine. 5-Methyltetrahydrofolate + L-Homocysteine <=> Tetrahydrofolate + L-Methionine (R00946, EC 2.1.1.13). Catalysed by 5-methyltetrahydrofolate--homocysteine methyltransferase: metH (KN400_2864); methionine synthase / methylenetetrahydrofolate reductase (NADH): metF-2 (KN400_2916).

[Cysteine biosynthesis, serine => cysteine (module M00021, complete in this genome)]
1) L-Serine <=> O-Acetyl-L-serine. L-Serine + Acetyl-CoA <=> O-Acetyl-L-serine + CoA (R00586, EC 2.3.1.30). Catalysed by serine O-acetyltransferase: cysE-1 (KN400_2518).
2) O-Acetyl-L-serine + Hydrogen sulfide => L-Cysteine. O-Acetyl-L-serine + Hydrogen sulfide <=> L-Cysteine + Acetate (R00897, EC 2.5.1.47). Catalysed by cysteine synthase: cysK (KN400_0524).

[Methionine degradation (module M00035, partly present)]
1) L-Methionine => S-Adenosyl-L-methionine. Orthophosphate + Diphosphate + S-Adenosyl-L-methionine <=> ATP + L-Methionine + H2O (R00177, EC 2.5.1.6). Catalysed by S-adenosylmethionine synthetase: metK-2 (KN400_0903), metK-1 (KN400_1906).
2) S-Adenosyl-L-methionine => S-Adenosyl-L-homocysteine. S-Adenosyl-L-methionine + DNA cytosine <=> S-Adenosyl-L-homocysteine + 5-Methylcytosine in DNA (R04858, EC 2.1.1.37). Catalysed by DNA (cytosine-5)-methyltransferase 1: KN400_0202, KN400_0411, KN400_1327.
3) S-Adenosyl-L-homocysteine => L-Homocysteine. S-Adenosyl-L-homocysteine + H2O <=> Adenosine + L-Homocysteine (R00192, EC 3.13.2.1). Catalysed by adenosylhomocysteinase: ahcY (KN400_1901).
4) L-Serine + L-Homocysteine => L-Cystathionine. Reaction R01290. No gene is listed for this step.

[Further reactions]
* S-Adenosylmethioninamine => 5'-Methylthioadenosine. S-Adenosylmethioninamine + Putrescine <=> 5'-Methylthioadenosine + Spermidine (R01920, EC 2.5.1.16). Catalysed by spermidine synthase: KN400_2447.
* 5'-Methylthioadenosine => 5-Methylthio-D-ribose. 5'-Methylthioadenosine + H2O <=> Adenine + 5-Methylthio-D-ribose (R01401, EC 3.2.2.9). Catalysed by adenosylhomocysteine nucleosidase: KN400_1923.
* 5'-Methylthioadenosine => S-Methyl-5-thio-D-ribose 1-phosphate. 5'-Methylthioadenosine + Orthophosphate <=> Adenine + S-Methyl-5-thio-D-ribose 1-phosphate (R01402, EC 2.4.2.28). Catalysed by 5'-methylthioadenosine phosphorylase: mtaP (KN400_1088); purine-nucleoside/S-methyl-5'-thioadenosine phosphorylase / adenosine deaminase: KN400_0058.
* S-Methyl-5-thio-D-ribose 1-phosphate <=> S-Methyl-5-thio-D-ribulose 1-phosphate (R04420, EC 5.3.1.23). Catalysed by methylthioribose-1-phosphate isomerase: mtnA (KN400_3323).
* S-Adenosyl-L-homocysteine => S-Ribosyl-L-homocysteine. S-Adenosyl-L-homocysteine + H2O <=> S-Ribosyl-L-homocysteine + Adenine (R00194, EC 3.2.2.9). Catalysed by adenosylhomocysteine nucleosidase: KN400_1923.
* Methanethiol => L-Methionine. O-Acetyl-L-homoserine + Methanethiol <=> L-Methionine + Acetate (R00651, EC 2.5.1.49). Catalysed by O-acetylhomoserine (thiol)-lyase: metY-1 (KN400_1160), metY-2 (KN400_2373).
* L-Homoserine => O-Acetyl-L-homoserine. Acetyl-CoA + L-Homoserine <=> CoA + O-Acetyl-L-homoserine (R01776, EC 2.3.1.31). Catalysed by homoserine O-acetyltransferase/O-succinyltransferase: metX.
* O-Acetyl-L-homoserine => L-Homocysteine. O-Acetyl-L-homoserine + Hydrogen sulfide <=> L-Homocysteine + Acetate (R01287, EC 2.5.1.49). Catalysed by O-acetylhomoserine (thiol)-lyase: metY-1, metY-2.
* O-Acetyl-L-homoserine => L-Homocysteine. O-Acetyl-L-homoserine + Thiosulfate + Thioredoxin + H+ <=> L-Homocysteine + Sulfite + Thioredoxin disulfide + Acetate (R02026). Catalysed by cystathionine gamma-synthase: metC-1; O-acetylhomoserine (thiol)-lyase: metY-1, metY-2.
* O-Acetyl-L-homoserine => L-Cystathionine. O-Acetyl-L-homoserine + L-Cysteine <=> L-Cystathionine + Acetate (R03217, EC 2.5.1.48). Catalysed by cystathionine gamma-synthase: metC-1.
* O-Succinyl-L-homoserine => 2-Oxobutanoate. O-Succinyl-L-homoserine + H2O <=> 2-Oxobutanoate + Succinate + Ammonia (R00999, EC 2.5.1.48). Catalysed by cystathionine gamma-synthase: metC-1.
* 2-Oxobutanoate <=> (S)-2-Aminobutanoate. (S)-2-Aminobutanoate + 2-Oxoglutarate <=> 2-Oxobutanoate + L-Glutamate (R10991, EC 2.6.1.42). Catalysed by branched-chain amino acid aminotransferase: ilvE (KN400_0632).
* O-Succinyl-L-homoserine => L-Homocysteine. O-Succinyl-L-homoserine + Hydrogen sulfide <=> L-Homocysteine + Succinate (R01288, EC 2.5.1.48). Catalysed by cystathionine gamma-synthase: metC-1.
* L-Cysteine <=> Pyruvate. L-Cysteine + H2O <=> Hydrogen sulfide + Pyruvate + Ammonia (R00782, EC 4.4.1.13). Catalysed by cysteine-S-conjugate beta-lyase: metC-2.
* 3-Sulfino-L-alanine => 3-Sulfinylpyruvate. 3-Sulfino-L-alanine + 2-Oxoglutarate <=> 3-Sulfinylpyruvate + L-Glutamate (R02619, EC 2.6.1.1). Catalysed by aspartate aminotransferase: KN400_1216; aspartate aminotransferase: KN400_1039.
* L-Cysteine <=> Mercaptopyruvate. L-Cysteine + 2-Oxoglutarate <=> Mercaptopyruvate + Glutamate (R00896, EC 2.6.1.1). Catalysed by aspartate aminotransferase: KN400_1216; aspartate aminotransferase: KN400_1039.
* L-Cysteate <=> 3-Sulfopyruvate. L-Cysteate + 2-Oxoglutarate <=> 3-Sulfopyruvate + L-Glutamate (R02433, EC 2.6.1.1). Catalysed by aspartate aminotransferase: KN400_1216; aspartate aminotransferase: KN400_1039.
* L-Cystine => Thiocysteine. L-Cystine + H2O <=> Pyruvate + Ammonia + Thiocysteine (R02408, EC 4.4.1.13). Catalysed by cysteine-S-conjugate beta-lyase: metC-2.
* 3-Phosphonooxypyruvate <=> 3-Phospho-D-glycerate. 3-Phospho-D-glycerate + NAD+ <=> 3-Phosphonooxypyruvate + NADH + H+ (R01513, EC 1.1.1.95). Catalysed by D-3-phosphoglycerate dehydrogenase / 2-oxoglutarate reductase: serA (KN400_1172).
* O-Phospho-L-serine => L-Cysteine. O-Phospho-L-serine + Hydrogen sulfide <=> L-Cysteine + Orthophosphate (R07274, EC 2.5.1.47). Catalysed by cysteine synthase: cysK.
* O-Acetyl-L-serine => S-Sulfo-L-cysteine. O-Acetyl-L-serine + Thiosulfate <=> S-Sulfo-L-cysteine + Acetate (R03132, EC 2.5.1.144). Catalysed by S-sulfo-L-cysteine synthase (O-acetyl-L-serine-dependent): cysM (KN400_3096).
* (2R)-3-Sulfolactate <=> 3-Sulfopyruvate. (2R)-3-Sulfolactate + NAD+ <=> 3-Sulfopyruvate + NADH + H+ (R07136, EC 1.1.1.37). Catalysed by malate dehydrogenase: mdh (KN400_1493).

[Compounds on the reference map, across all species]
S-Adenosyl-L-methionine; S-Adenosyl-L-homocysteine; Pyruvate; L-Alanine; L-Aspartate; Glutathione; Sulfate; L-Serine; L-Methionine; Sulfite; L-Cysteine; 2-Oxobutanoate; L-Homocysteine; 5'-Methylthioadenosine; 3-Phospho-D-glycerate; L-Homoserine; Hydrogen sulfide; Methanethiol; L-Aspartate 4-semialdehyde; L-Cystine; L-Cysteate; 3-Sulfino-L-alanine; D-Cysteine; Mercaptopyruvate; O-Acetyl-L-serine; O-Phospho-L-serine; O-Acetyl-L-homoserine; O-Succinyl-L-homoserine; S-Adenosylmethioninamine; 4-Methylthio-2-oxobutanoic acid; 1-Aminocyclopropane-1-carboxylate; L-Homocystine; Thiocysteine; Dehydroalanine; L-Cystathionine; (S)-2-Aminobutanoate; L-Methionine S-oxide; 4-Phospho-L-aspartate; 5-Methylthio-D-ribose; N-Formylmethionine; 3-Phosphonooxypyruvate; S-Inosyl-L-homocysteine; S-Ribosyl-L-homocysteine; S-Methyl-5-thio-D-ribose 1-phosphate; S-Methyl-5-thio-D-ribulose 1-phosphate; Nicotianamine; Aminoacyl-L-methionine; S-Glutathionyl-L-cysteine; 3-Sulfinylpyruvate; 3-Sulfopyruvate; 3-Mercaptolactate; S-Sulfo-L-cysteine; Ethylene; 3-(Methylthio)propanoate; Sulfur dioxide; 1-Deoxy-D-xylulose 5-phosphate; HSO3-; (S)-3-Sulfolactate; (2R)-3-Sulfolactate; 1,2-Dihydroxy-5-(methylthio)pent-1-en-3-one; 2,3-Diketo-5-methylthiopentyl-1-phosphate; 2-Hydroxy-3-keto-5-methylthiopentenyl-1-phosphate; N-Acyl-L-homoserine lactone; 5'-S-Methyl-5'-thioinosine; gamma-L-Glutamyl-L-2-aminobutyrate; Ophthalmate; S-Methyl-1-thio-D-xylulose 5-phosphate

[Modules complete in this genome]
* Cysteine biosynthesis, serine => cysteine (M00021)
* Methionine biosynthesis, aspartate => homoserine => methionine (M00017)

[Related pathways]
* Glycolysis / Gluconeogenesis; Alanine, aspartate and glutamate metabolism; Glycine, serine and threonine metabolism; Valine, leucine and isoleucine biosynthesis; Taurine and hypotaurine metabolism; Glutathione metabolism; Pyruvate metabolism; Propanoate metabolism; Pantothenate and CoA biosynthesis; Terpenoid backbone biosynthesis; Sulfur metabolism
